Alanine, aspartate and glutamate metabolism in Prochlorococcus marinus subsp. pastoris str. CCMP1986
Subsystem of Model Exported from COBRA Toolbox (segrelab/Prochlorococcus_Model), a genome-scale metabolic model of Prochlorococcus marinus subsp. pastoris str. CCMP1986. It holds 7 reactions and 6 genes.

1. aspartoacylase (R00546)
   H2O + N-Acetyl-L-aspartate ⇌ Acetate + L-Aspartate  (cytoplasm)
   Genes: COBRAProtein87

2. L-Aspartic acid:oxygen oxidoreductase (R00357)
   H2O + Oxygen + L-Aspartate → Ammonia + Hydrogen peroxide + Oxaloacetate  (cytoplasm)
   Genes: COBRAProtein31

3. L-Aspartate:2-oxoglutarate aminotransferase (R00355)
   L-Glutamate + Oxaloacetate → 2-Oxoglutarate + L-Aspartate  (cytoplasm)
   Genes: COBRAProtein260

4. L-Asparagine amidohydrolase (R00485)
   ATP + Ammonia + L-Aspartate → Diphosphate + AMP + L-Asparagine  (cytoplasm)
   Genes: COBRAProtein301

5. L-aspartate 1-carboxy-lyase (beta-alanine-forming) (R00489)
   L-Aspartate → CO2 + beta-Alanine  (cytoplasm)

6. L-Alanine:glyoxylate aminotransferase (R00369)
   L-Alanine + Glyoxylate ⇌ Pyruvate + Glycine  (cytoplasm)
   Genes: COBRAProtein335

7. L-glutamine:D-fructose-6-phosphate isomerase (R00768)
   L-Glutamine + D-Fructose 6-phosphate → L-Glutamate + D-Glucosamine 6-phosphate  (cytoplasm)
   Genes: COBRAProtein521

Genes: COBRAProtein87, COBRAProtein260, COBRAProtein31, COBRAProtein335, COBRAProtein301, COBRAProtein521